A KEGG organism pathway
Organism: Actinomyces weissii (Prokaryotes > Bacteria > Actinomycetota > Actinomyces) (part 3 of 5)
The steps and any description are KEGG's general ones. This genome's genes are matched to them by orthology.

[Reaction sequence 48]
Step 1: Starch <=> D-Glucose 1-phosphate. Starch + Orthophosphate <=> Amylose + D-Glucose 1-phosphate (R02111, EC 2.4.1.1). Catalysed by glycogen phosphorylase: JG540_07485; 4-alpha-glucanotransferase: malQ (JG540_07210).
Step 2: D-Glucose 1-phosphate <=> D-Glucose 6-phosphate (R08639, EC 5.4.2.2). Catalysed by phosphoglucomutase: JG540_09840.

[Reaction sequence 49 (genes listed for only part of it)]
Step 1: GMP <=> Guanosine. GMP + H2O <=> Guanosine + Orthophosphate (R01227, EC 3.1.3.5). Catalysed by 5'-nucleotidase: JG540_01490, JG540_10110.
Step 2: Guanosine <=> Guanine. Guanosine + Orthophosphate <=> Guanine + alpha-D-Ribose 1-phosphate (R02147, EC 2.4.2.1). Catalysed by purine-nucleoside phosphorylase: JG540_09575; purine-nucleoside phosphorylase: deoD; purine-nucleoside/S-methyl-5'-thioadenosine phosphorylase / adenosine deaminase: JG540_04130.
Step 3: Guanine <=> Xanthine. Reaction R01676. No gene is listed for this step.
Step 4: Xanthine <=> Urate. Reaction R02103 or R02107. No gene is listed for this step.

[Further reactions]
Propanoyl-CoA <=> (S)-Methylmalonyl-CoA. ATP + Propanoyl-CoA + HCO3- <=> ADP + Orthophosphate + (S)-Methylmalonyl-CoA (R01859, EC 6.4.1.3). Catalysed by propionyl-CoA carboxylase beta subunit: JG540_05160; acetyl-CoA/propionyl-CoA/long-chain acyl-CoA carboxylase, biotin carboxylase, biotin carboxyl carrier protein: JG540_05155.
Long-chain trans-2-enoyl-[acyl-carrier protein] => Long-chain acyl-[acyl-carrier protein]. Long-chain acyl-[acyl-carrier protein] + NAD+ <=> Long-chain trans-2-enoyl-[acyl-carrier protein] + NADH + H+ (R13261, EC 1.3.1.118). Catalysed by meromycolic acid enoyl-[acyl-carrier protein] reductase: JG540_06055.
Very-long-chain trans-2-enoyl-[acyl-carrier protein] => Very-long-chain acyl-[acyl-carrier protein]. Very-long-chain acyl-[acyl-carrier protein] + NAD+ <=> Very-long-chain trans-2-enoyl-[acyl-carrier protein] + NADH + H+ (R13265, EC 1.3.1.118). Catalysed by meromycolic acid enoyl-[acyl-carrier protein] reductase: JG540_06055.
Ultra-long-chain mono-unsaturated trans-2-enoyl-[acyl-carrier protein] <=> Ultra-long-chain mono-unsaturated acyl-[acyl-carrier protein]. Ultra-long-chain mono-unsaturated acyl-[acyl-carrier protein] + NAD+ <=> Ultra-long-chain mono-unsaturated trans-2-enoyl-[acyl-carrier protein] + NADH + H+ (R13269, EC 1.3.1.118). Catalysed by meromycolic acid enoyl-[acyl-carrier protein] reductase: JG540_06055.
Ultra-long-chain di-unsaturated trans-2-enoyl-[acyl-carrier protein] <=> Ultra-long-chain di-unsaturated acyl-[acyl-carrier protein]. Ultra-long-chain di-unsaturated acyl-[acyl-carrier protein] + NAD+ <=> Ultra-long-chain di-unsaturated trans-2-enoyl-[acyl-carrier protein] + NADH + H+ (R13273, EC 1.3.1.118). Catalysed by meromycolic acid enoyl-[acyl-carrier protein] reductase: JG540_06055.
Pyruvate <=> Phosphoenolpyruvate. ATP + Pyruvate + Orthophosphate <=> AMP + Phosphoenolpyruvate + Diphosphate (R00206, EC 2.7.9.1). Catalysed by pyruvate, orthophosphate dikinase: JG540_01735.
2-Oxoglutarate <=> L-Glutamate. L-Glutamate + NADP+ + H2O <=> 2-Oxoglutarate + Ammonia + NADPH + H+ (R00248, EC 1.4.1.4). Catalysed by glutamate dehydrogenase (NADP+): gdhA (JG540_01485).
D-Erythrose 4-phosphate + Glycerone phosphate <=> Sedoheptulose 1,7-bisphosphate. Sedoheptulose 1,7-bisphosphate <=> Glycerone phosphate + D-Erythrose 4-phosphate (R01829, EC 4.1.2.13). Catalysed by fructose-bisphosphate aldolase, class I: JG540_01005; fructose-bisphosphate aldolase, class II: fbaA, JG540_06380.
5'-Methylthioadenosine <=> 5-Methylthio-D-ribose. 5'-Methylthioadenosine + H2O <=> Adenine + 5-Methylthio-D-ribose (R01401, EC 3.2.2.9). Catalysed by adenosylhomocysteine nucleosidase: mtnN.
5'-Methylthioadenosine <=> S-Methyl-5-thio-D-ribose 1-phosphate. 5'-Methylthioadenosine + Orthophosphate <=> Adenine + S-Methyl-5-thio-D-ribose 1-phosphate (R01402, EC 2.4.2.28). Catalysed by purine-nucleoside/S-methyl-5'-thioadenosine phosphorylase / adenosine deaminase: JG540_04130.
1-(5'-Phosphoribosyl)-5-amino-4-(N-succinocarboxamide)-imidazole <=> 1-(5'-Phosphoribosyl)-5-amino-4-imidazolecarboxamide. 1-(5'-Phosphoribosyl)-5-amino-4-(N-succinocarboxamide)-imidazole <=> Fumarate + 1-(5'-Phosphoribosyl)-5-amino-4-imidazolecarboxamide (R04559, EC 4.3.2.2). Catalysed by adenylosuccinate lyase: purB.
1-(5'-Phosphoribosyl)-5-amino-4-imidazolecarboxamide <=> 1-(5'-Phosphoribosyl)-5-formamido-4-imidazolecarboxamide. 10-Formyltetrahydrofolate + 1-(5'-Phosphoribosyl)-5-amino-4-imidazolecarboxamide <=> Tetrahydrofolate + 1-(5'-Phosphoribosyl)-5-formamido-4-imidazolecarboxamide (R04560, EC 2.1.2.3). Catalysed by phosphoribosylaminoimidazolecarboxamide formyltransferase / IMP cyclohydrolase: purH (JG540_07550).
1-(5'-Phosphoribosyl)-5-formamido-4-imidazolecarboxamide <=> IMP. IMP + H2O <=> 1-(5'-Phosphoribosyl)-5-formamido-4-imidazolecarboxamide (R01127, EC 3.5.4.10). Catalysed by phosphoribosylaminoimidazolecarboxamide formyltransferase / IMP cyclohydrolase: purH.
Dolichyl phosphate D-mannose + [Protein]-L-serine <=> (Man)1 (Ser/Thr)1. Dolichyl phosphate D-mannose + [Protein]-L-serine <=> Dolichyl phosphate + G13027 (R07620, EC 2.4.1.109). Catalysed by dolichyl-phosphate-mannose-protein mannosyltransferase: JG540_09005.
5-Oxopentanoate <=> Glutarate. 5-Oxopentanoate + NAD+ + H2O <=> Glutarate + NADH + H+ (R02401, EC 1.2.1.20). Catalysed by succinate-semialdehyde dehydrogenase / glutarate-semialdehyde dehydrogenase: JG540_00375.
L-2-Aminoadipate <=> 2-Oxoadipate. L-2-Aminoadipate + 2-Oxoglutarate <=> 2-Oxoadipate + L-Glutamate (R01939, EC 2.6.1.39). Catalysed by 2-aminoadipate transaminase: JG540_10155.
D-Glycerate <=> 2-Phospho-D-glycerate. D-Glycerate + ATP <=> 2-Phospho-D-glycerate + ADP (R08572, EC 2.7.1.165). Catalysed by glycerate 2-kinase: JG540_04510.
alpha-D-Glucose 6-phosphate <=> beta-D-Glucose 6-phosphate (R02739, EC 5.1.3.15, 5.3.1.9). Catalysed by glucose-6-phosphate 1-epimerase: JG540_05730; glucose-6-phosphate isomerase: pgi.
Glyoxylate + L-Glutamate <=> 2-Oxoglutarate + Glycine. Glycine + 2-Oxoglutarate <=> Glyoxylate + L-Glutamate (R00372, EC 2.6.1.-). Catalysed by 2-aminoadipate transaminase: JG540_10155.
Glyoxylate <=> Glycine. L-Alanine + Glyoxylate <=> Pyruvate + Glycine (R00369, EC 2.6.1.-). Catalysed by 2-aminoadipate transaminase: JG540_10155.
Glycine <=> Ammonia. Glycine + Tetrahydrofolate + NAD+ <=> 5,10-Methylenetetrahydrofolate + Ammonia + CO2 + NADH + H+ (R01221, EC 1.4.1.27). Catalysed by dihydrolipoyl dehydrogenase: lpdA.
Malonyl-[acp] methyl ester <=> 3-Ketoglutaryl-[acp] methyl ester. Malonyl-[acp] methyl ester + Malonyl-[acyl-carrier protein] <=> 3-Ketoglutaryl-[acp] methyl ester + CO2 + Acyl-carrier protein (R10115, EC 2.3.1.179). Catalysed by 3-oxoacyl-[acyl-carrier-protein] synthase II: JG540_04555.
3-Ketoglutaryl-[acp] methyl ester <=> 3-Hydroxyglutaryl-[acp] methyl ester. 3-Ketoglutaryl-[acp] methyl ester + NADPH + H+ <=> 3-Hydroxyglutaryl-[acp] methyl ester + NADP+ (R10116, EC 1.1.1.100). Catalysed by 3-oxoacyl-[acyl-carrier protein] reductase: fabG.
Glutaryl-[acp] methyl ester <=> 3-Ketopimeloyl-[acp] methyl ester. Glutaryl-[acp] methyl ester + Malonyl-[acyl-carrier protein] <=> 3-Ketopimeloyl-[acp] methyl ester + CO2 + Acyl-carrier protein (R10119, EC 2.3.1.179). Catalysed by 3-oxoacyl-[acyl-carrier-protein] synthase II: JG540_04555.
3-Ketopimeloyl-[acp] methyl ester <=> 3-Hydroxypimeloyl-[acp] methyl ester. 3-Ketopimeloyl-[acp] methyl ester + NADPH + H+ <=> 3-Hydroxypimeloyl-[acp] methyl ester + NADP+ (R10120, EC 1.1.1.100). Catalysed by 3-oxoacyl-[acyl-carrier protein] reductase: fabG.
D-Ribulose 1-phosphate <=> Glycerone phosphate. D-Ribulose 1-phosphate <=> Glycerone phosphate + Glycolaldehyde (R12696, EC 4.1.2.17). Catalysed by L-fuculose-phosphate aldolase: JG540_06610.
Riboflavin <=> FMN. ATP + Riboflavin <=> ADP + FMN (R00549, EC 2.7.1.26). Catalysed by riboflavin kinase / FMN adenylyltransferase: JG540_06730.
FMN <=> FAD. ATP + FMN <=> Diphosphate + FAD (R00161, EC 2.7.7.2). Catalysed by riboflavin kinase / FMN adenylyltransferase: JG540_06730.
Thiamin monophosphate <=> Thiamin diphosphate. ATP + Thiamin monophosphate <=> ADP + Thiamin diphosphate (R00617, EC 2.7.4.16). Catalysed by thiamine-monophosphate kinase: thiL (JG540_06655).
2-Methoxy-6-all-trans-polyprenyl-1,4-benzoquinol <=> 5-Methoxy-2-methyl-3-(all-trans-polyprenyl)benzene-1,4-diol. S-Adenosyl-L-methionine + 2-Methoxy-6-all-trans-polyprenyl-1,4-benzoquinol <=> S-Adenosyl-L-homocysteine + 5-Methoxy-2-methyl-3-(all-trans-polyprenyl)benzene-1,4-diol (R09737, EC 2.1.1.201). Catalysed by demethylmenaquinone methyltransferase / 2-methoxy-6-polyprenyl-1,4-benzoquinol methylase: JG540_08385.
UDP-glucose <=> UDP-glucuronate. UDP-glucose + H2O + 2 NAD+ <=> UDP-glucuronate + 2 NADH + 2 H+ (R00286, EC 1.1.1.22). Catalysed by UDPglucose 6-dehydrogenase: JG540_03415.
Nicotinate D-ribonucleotide <=> Deamino-NAD+. ATP + Nicotinate D-ribonucleotide <=> Diphosphate + Deamino-NAD+ (R03005, EC 2.7.7.18). Catalysed by nicotinate-nucleotide adenylyltransferase: JG540_06375.
Deamino-NAD+ <=> NAD+. ATP + Deamino-NAD+ + L-Glutamine + H2O <=> AMP + Diphosphate + NAD+ + L-Glutamate (R00257, EC 6.3.5.1). Catalysed by NAD+ synthase (glutamine-hydrolysing): JG540_00965.
(Z)-But-2-ene-1,2,3-tricarboxylate <=> (2S,3R)-3-Hydroxybutane-1,2,3-tricarboxylate. (2S,3R)-3-Hydroxybutane-1,2,3-tricarboxylate <=> (Z)-But-2-ene-1,2,3-tricarboxylate + H2O (R04425, EC 4.2.1.99). Catalysed by aconitate hydratase A / 2-methylisocitrate dehydratase: acnA.
L-Leucine <=> 4-Methyl-2-oxopentanoate. L-Leucine + 2-Oxoglutarate <=> 4-Methyl-2-oxopentanoate + L-Glutamate (R01090, EC 2.6.1.42). Catalysed by branched-chain amino acid aminotransferase: JG540_03435.
Oxaloacetate <=> L-Aspartate. L-Aspartate + 2-Oxoglutarate <=> Oxaloacetate + L-Glutamate (R00355, EC 2.6.1.1). Catalysed by aspartate aminotransferase: JG540_02080.
Anthraniloyl-CoA <=> 2-Methylquinolin-4-ol. Anthraniloyl-CoA + 2 Malonyl-CoA <=> 2-Methylquinolin-4-ol + 3 CO2 + 3 CoA (R12049, EC 2.3.1.-). Catalysed by acyl carrier protein: JG540_04560.
Indoleglycerol phosphate <=> Indole. Indoleglycerol phosphate <=> Indole + D-Glyceraldehyde 3-phosphate (R02340, EC 4.2.1.20). Catalysed by tryptophan synthase beta chain: trpB (JG540_06615).
2-Oxo-3-hydroxy-4-phosphobutanoate <=> O-Phospho-4-hydroxy-L-threonine. O-Phospho-4-hydroxy-L-threonine + 2-Oxoglutarate <=> 2-Oxo-3-hydroxy-4-phosphobutanoate + L-Glutamate (R05085, EC 2.6.1.52). Catalysed by phosphoserine aminotransferase: serC.
Thiamin monophosphate <=> Thiamine. Thiamin monophosphate + H2O <=> Thiamine + Orthophosphate (R02135, EC 3.1.3.100). Catalysed by ribosome biogenesis GTPase / thiamine phosphate phosphatase: rsgA (JG540_07830).
L-Threonine <=> 2-Oxobutanoate. L-Threonine <=> 2-Oxobutanoate + Ammonia (R00996, EC 4.3.1.19). Catalysed by threonine dehydratase: ilvA (JG540_08745).
(Gal)1 (GlcNAc)2 (S)1 <=> (Gal)1 (GlcNAc)1 (S)1. G13074 + H2O <=> G01391 + N-Acetyl-D-glucosamine (R07809, EC 3.2.1.52). Catalysed by hexosaminidase: JG540_01310, JG540_04015, JG540_09680.
(Gal)1 (GlcNAc)2 (S)2 <=> (Gal)1 (GlcNAc)1 (S)1. G13073 + H2O <=> G01391 + N-Acetyl-D-glucosamine 6-sulfate (R07810, EC 3.2.1.52). Catalysed by hexosaminidase: JG540_01310, JG540_04015, JG540_09680.
Ammonia <=> L-Glutamine. ATP + L-Glutamate + Ammonia <=> ADP + Orthophosphate + L-Glutamine (R00253, EC 6.3.1.2). Catalysed by glutamine synthetase: glnA (JG540_04670), glnA (JG540_04700).
Very-long-chain acyl-CoA <=> Very-long-chain alpha-carboxyacyl-CoA. ATP + Very-long-chain acyl-CoA + HCO3- <=> ADP + Orthophosphate + Very-long-chain alpha-carboxyacyl-CoA (R13256, EC 6.4.1.-). Catalysed by acetyl-CoA/propionyl-CoA/long-chain acyl-CoA carboxylase, biotin carboxylase, biotin carboxyl carrier protein: JG540_05155.
N-(5-Phospho-D-ribosyl)anthranilate <=> 1-(2-Carboxyphenylamino)-1-deoxy-D-ribulose 5-phosphate (R03509, EC 5.3.1.24). Catalysed by phosphoribosyl isomerase A: priA.
1-(2-Carboxyphenylamino)-1-deoxy-D-ribulose 5-phosphate <=> Indoleglycerol phosphate. 1-(2-Carboxyphenylamino)-1-deoxy-D-ribulose 5-phosphate <=> Indoleglycerol phosphate + CO2 + H2O (R03508, EC 4.1.1.48). Catalysed by indole-3-glycerol phosphate synthase: JG540_05605.
Indoleglycerol phosphate <=> L-Tryptophan. L-Serine + Indoleglycerol phosphate <=> L-Tryptophan + D-Glyceraldehyde 3-phosphate + H2O (R02722, EC 4.2.1.20). Catalysed by tryptophan synthase beta chain: trpB.
(2R)-3-Sulfolactate <=> 3-Sulfopyruvate. (2R)-3-Sulfolactate + NAD+ <=> 3-Sulfopyruvate + NADH + H+ (R07136, EC 1.1.1.37). Catalysed by malate dehydrogenase: JG540_07535.
3-Oxopropanoate <=> Acetyl-CoA. 3-Oxopropanoate + CoA + NAD+ <=> Acetyl-CoA + CO2 + NADH + H+ (R00705, EC 1.2.1.18, 1.2.1.27). Catalysed by malonate-semialdehyde dehydrogenase (acetylating) / methylmalonate-semialdehyde dehydrogenase: JG540_02775.
3-Oxopropanoate <=> Acetyl-CoA. 3-Oxopropanoate + CoA + NADP+ <=> Acetyl-CoA + CO2 + NADPH + H+ (R00706, EC 1.2.1.18). Catalysed by malonate-semialdehyde dehydrogenase (acetylating) / methylmalonate-semialdehyde dehydrogenase: JG540_02775.
Adenylated molybdopterin <=> Molybdoenzyme molybdenum cofactor. Adenylated molybdopterin + Molybdate <=> Molybdoenzyme molybdenum cofactor + AMP + H2O (R09735, EC 2.10.1.1). Catalysed by molybdopterin molybdotransferase: JG540_09040.
L-Serine <=> Pyruvate. L-Serine <=> Pyruvate + Ammonia (R00220, EC 4.3.1.17, 4.3.1.19). Catalysed by L-serine dehydratase: JG540_00305; threonine dehydratase: ilvA.
L-Glutamate + L-Cysteine <=> gamma-L-Glutamyl-L-cysteine. ATP + L-Glutamate + L-Cysteine <=> ADP + Orthophosphate + gamma-L-Glutamyl-L-cysteine (R00894, EC 6.3.2.2). Catalysed by glutamate---cysteine ligase / carboxylate-amine ligase: JG540_06110.
Decaprenol phosphate + UDP-N-acetyl-D-glucosamine <=> GlcNAc-pyrophosphoryldecaprenol. UDP-N-acetyl-D-glucosamine + Decaprenol phosphate <=> UMP + GlcNAc-pyrophosphoryldecaprenol (R12075, EC 2.7.8.35). Catalysed by UDP-GlcNAc:undecaprenyl-phosphate/decaprenyl-phosphate GlcNAc-1-phosphate transferase: JG540_02895.
GlcNAc-pyrophosphoryldecaprenol + dTDP-L-rhamnose <=> Rhamnosyl-N-acetyl-glucosaminyl-decaprenyl diphosphate. dTDP-L-rhamnose + GlcNAc-pyrophosphoryldecaprenol <=> dTDP + Rhamnosyl-N-acetyl-glucosaminyl-decaprenyl diphosphate (R12077, EC 2.4.1.289). Catalysed by N-acetylglucosaminyl-diphospho-decaprenol L-rhamnosyltransferase: JG540_08175.
S-Adenosyl-L-methionine <=> S-Adenosyl-L-homocysteine. S-Adenosyl-L-methionine + DNA cytosine <=> S-Adenosyl-L-homocysteine + 5-Methylcytosine in DNA (R04858, EC 2.1.1.37). Catalysed by DNA (cytosine-5)-methyltransferase 1: dcm (JG540_09800).
1D-myo-Inositol 3-phosphate <=> myo-Inositol. 1D-myo-Inositol 3-phosphate + H2O <=> myo-Inositol + Orthophosphate (R01187, EC 3.1.3.25). Catalysed by myo-inositol-1(or 4)-monophosphatase: JG540_05695.
L-Arginine <=> Guanidinoacetate. L-Arginine + Glycine <=> L-Ornithine + Guanidinoacetate (R00565, EC 2.1.4.1). Catalysed by glycine amidinotransferase: JG540_09270.
Dihydrolipoylprotein <=> Lipoylprotein. Dihydrolipoylprotein + NAD+ <=> Lipoylprotein + NADH + H+ (R03815, EC 1.8.1.4). Catalysed by dihydrolipoyl dehydrogenase: lpdA.
1-Acyl-sn-glycerol 3-phosphate <=> Phosphatidate. Phosphatidate + CoA <=> 1-Acyl-sn-glycerol 3-phosphate + Acyl-CoA (R02241, EC 2.3.1.51). Catalysed by 1-acyl-sn-glycerol-3-phosphate acyltransferase: JG540_04465, JG540_05935, JG540_06675.
(S)-1-Pyrroline-5-carboxylate <=> L-Proline. L-Proline + NAD+ <=> (S)-1-Pyrroline-5-carboxylate + NADH + H+ (R01248, EC 1.5.1.2). Catalysed by pyrroline-5-carboxylate reductase: proC.
N-Acetylmuramic acid 6-phosphate <=> N-Acetylmuramate. N-Acetylmuramic acid 6-phosphate + H2O <=> N-Acetylmuramate + Orthophosphate (R11785, EC 3.1.3.105). Catalysed by N-acetyl-D-muramate 6-phosphate phosphatase: JG540_01465.
Succinate semialdehyde <=> Succinate. Succinate semialdehyde + NAD+ + H2O <=> Succinate + NADH + H+ (R00713, EC 1.2.1.16). Catalysed by succinate-semialdehyde dehydrogenase / glutarate-semialdehyde dehydrogenase: JG540_00375.
Succinate semialdehyde <=> Succinate. Succinate semialdehyde + NADP+ + H2O <=> Succinate + NADPH + H+ (R00714, EC 1.2.1.16, 1.2.1.79). Catalysed by succinate-semialdehyde dehydrogenase / glutarate-semialdehyde dehydrogenase: JG540_00375.
Phosphatidate <=> CDP-diacylglycerol. CTP + Phosphatidate <=> Diphosphate + CDP-diacylglycerol (R01799, EC 2.7.7.41). Catalysed by phosphatidate cytidylyltransferase: JG540_04460, JG540_06825.
L-Arogenate <=> L-Phenylalanine. L-Arogenate <=> L-Phenylalanine + H2O + CO2 (R00691, EC 4.2.1.51). Catalysed by prephenate dehydratase: pheA.
Nitrite <=> Ammonia. Ammonia + 2 H2O + 6 Ferricytochrome c <=> Nitrite + 6 Ferrocytochrome c + 6 H+ (R05712, EC 1.7.2.2). Catalysed by nitrite reductase (cytochrome c-552): JG540_01360; cytochrome c nitrite reductase small subunit: nrfH (JG540_01355).
UDP-N-acetyl-alpha-D-glucosamine <=> UDP-N-acetyl-D-mannosamine (R00420, EC 5.1.3.14). Catalysed by UDP-N-acetylglucosamine 2-epimerase (non-hydrolysing): wecB (JG540_03510), wecB (JG540_04185).
Hexadecanoic acid <=> Palmitoyl-CoA. ATP + Hexadecanoic acid + CoA <=> AMP + Palmitoyl-CoA + Diphosphate (R01280, EC 6.2.1.3). Catalysed by long-chain-fatty-acid---CoA ligase: JG540_04035, JG540_07050, JG540_07055.
Ubiquinone + NADH + H+ => Ubiquinol + NAD+. Ubiquinone + NADH + H+ + 4 H+ <=> Ubiquinol + NAD+ + 4 H+ (R11945, EC 7.1.1.2). Catalysed by NADH-quinone oxidoreductase subunit A: ndhC (JG540_08380); NADH-quinone oxidoreductase subunit B: JG540_08375; NADH-quinone oxidoreductase subunit C: JG540_08370; NADH-quinone oxidoreductase subunit D: JG540_08365; NADH-quinone oxidoreductase subunit E: nuoE (JG540_08360); NADH-quinone oxidoreductase subunit F: nuoF (JG540_08355); NADH-quinone oxidoreductase subunit G: JG540_08350; NADH-quinone oxidoreductase subunit H: nuoH (JG540_08345); NADH-quinone oxidoreductase subunit I: nuoI (JG540_08340); NADH-quinone oxidoreductase subunit J: JG540_08335; NADH-quinone oxidoreductase subunit K: nuoK (JG540_08330); NADH-quinone oxidoreductase subunit L: nuoL (JG540_08325); NADH-quinone oxidoreductase subunit M: JG540_08320; NADH-quinone oxidoreductase subunit N: nuoN (JG540_08315).
D-Ribose 5-phosphate <=> 5-Phospho-alpha-D-ribose 1-diphosphate. ATP + D-Ribose 5-phosphate <=> AMP + 5-Phospho-alpha-D-ribose 1-diphosphate (R01049, EC 2.7.6.1). Catalysed by ribose-phosphate pyrophosphokinase: JG540_08885.
2-Oxoadipate <=> Glutaryl-CoA. 2-Oxoadipate + CoA + NAD+ <=> Glutaryl-CoA + CO2 + NADH + H+ (R01933, EC 1.2.1.-). Catalysed by dihydrolipoyl dehydrogenase: lpdA.
Malonyl-[acyl-carrier protein] + Hexadecanoyl-[acp] <=> 3-Oxostearoyl-[acp]. Hexadecanoyl-[acp] + Malonyl-[acyl-carrier protein] <=> 3-Oxostearoyl-[acp] + Acyl-carrier protein + CO2 (R07762, EC 2.3.1.179, 2.3.1.-). Catalysed by 3-oxoacyl-[acyl-carrier-protein] synthase II: JG540_04555; fatty acid synthase, bacteria type: JG540_05165.
3-Oxostearoyl-[acp] <=> (3R)-3-Hydroxyoctadecanoyl-[acyl-carrier protein]. 3-Oxostearoyl-[acp] + NADPH + H+ <=> (3R)-3-Hydroxyoctadecanoyl-[acyl-carrier protein] + NADP+ (R07763, EC 1.1.1.100, 2.3.1.-). Catalysed by 3-oxoacyl-[acyl-carrier protein] reductase: fabG; fatty acid synthase, bacteria type: JG540_05165.
(3R)-3-Hydroxyoctadecanoyl-[acyl-carrier protein] <=> (2E)-Octadecenoyl-[acp]. (3R)-3-Hydroxyoctadecanoyl-[acyl-carrier protein] <=> (2E)-Octadecenoyl-[acp] + H2O (R07764, EC 2.3.1.-). Catalysed by fatty acid synthase, bacteria type: JG540_05165.
(2E)-Octadecenoyl-[acp] <=> Octadecanoyl-[acyl-carrier protein]. (2E)-Octadecenoyl-[acp] + NADH + H+ <=> Octadecanoyl-[acyl-carrier protein] + NAD+ (R07765, EC 2.3.1.-). Catalysed by fatty acid synthase, bacteria type: JG540_05165.
CoA <=> Acyl-carrier protein. CoA + Apo-[acyl-carrier protein] <=> Adenosine 3',5'-bisphosphate + Acyl-carrier protein (R01625, EC 2.7.8.7). Catalysed by holo-[acyl-carrier protein] synthase: JG540_02590, JG540_05170.
Hexadecanoyl-[acp] <=> Palmitoyl-CoA. Hexadecanoyl-[acp] + CoA <=> Palmitoyl-CoA + Acyl-carrier protein (R10700, EC 2.3.1.-). Catalysed by fatty acid synthase, bacteria type: JG540_05165.
Propanoyl-CoA <=> Propanoyl phosphate. Propanoyl-CoA + Orthophosphate <=> Propanoyl phosphate + CoA (R00921, EC 2.3.1.8). Catalysed by phosphate acetyltransferase: pta.
Fumarate <=> L-Aspartate. L-Aspartate <=> Fumarate + Ammonia (R00490, EC 4.3.1.1). Catalysed by aspartate ammonia-lyase: aspA (JG540_03260).
L-Glutamate <=> L-Glutamine. L-Glutamine + H2O <=> L-Glutamate + Ammonia (R00256, EC 6.3.5.5). Catalysed by carbamoyl-phosphate synthase large subunit: carB; carbamoyl-phosphate synthase small subunit: carA.
L-Glutamate <=> D-Glutamate (R00260, EC 5.1.1.3). Catalysed by glutamate racemase: JG540_03720.
(4R)-4-Hydroxy-2-oxoglutarate <=> L-erythro-4-Hydroxyglutamate. L-erythro-4-Hydroxyglutamate + 2-Oxoglutarate <=> (4R)-4-Hydroxy-2-oxoglutarate + L-Glutamate (R05052, EC 2.6.1.1). Catalysed by aspartate aminotransferase: JG540_02080.
Pyridoxine <=> Pyridoxine phosphate. ATP + Pyridoxine <=> ADP + Pyridoxine phosphate (R01909, EC 2.7.1.35). Catalysed by pyridoxine kinase: JG540_00295.
Ammonia <=> Carbamoyl phosphate. ATP + Ammonia + HCO3- <=> ADP + Carbamoyl phosphate + H2O (R00150, EC 2.7.2.2). Catalysed by carbamate kinase: arcC (JG540_09265).
L-Aspartate <=> D-Aspartate (R00491, EC 5.1.1.13). Catalysed by aspartate racemase: JG540_04825.
Acetyl phosphate <=> Acetate. Acetyl phosphate + H2O <=> Acetate + Orthophosphate (R00317, EC 3.6.1.7). Catalysed by acylphosphatase: JG540_03060.
Pyruvate <=> Acetyl-CoA. Pyruvate + CoA + NAD+ <=> Acetyl-CoA + CO2 + NADH + H+ (R00209, EC 1.2.1.104). Catalysed by pyruvate dehydrogenase E1 component: aceE (JG540_04580); dihydrolipoyl dehydrogenase: lpdA; pyruvate dehydrogenase E2 component (dihydrolipoyllysine-residue acetyltransferase): sucB (JG540_04735).
Pyruvate <=> Acetyl-CoA. Acetyl-CoA + Formate <=> CoA + Pyruvate (R00212, EC 2.3.1.54). Catalysed by formate C-acetyltransferase: JG540_04785.
Pyruvate <=> (S)-Lactate. (S)-Lactate + NAD+ <=> Pyruvate + NADH + H+ (R00703, EC 1.1.1.27). Catalysed by L-lactate dehydrogenase: JG540_03995.
Pyruvate <=> L-Cysteine. L-Cysteine + H2O <=> Hydrogen sulfide + Pyruvate + Ammonia (R00782, EC 4.4.1.13). Catalysed by cysteine-S-conjugate beta-lyase: JG540_03860.
L-Cystine <=> Thiocysteine. L-Cystine + H2O <=> Pyruvate + Ammonia + Thiocysteine (R02408, EC 4.4.1.13). Catalysed by cysteine-S-conjugate beta-lyase: JG540_03860.
L-Cysteate <=> 3-Sulfopyruvate. L-Cysteate + 2-Oxoglutarate <=> 3-Sulfopyruvate + L-Glutamate (R02433, EC 2.6.1.1). Catalysed by aspartate aminotransferase: JG540_02080.
D-Alanine <=> D-Alanyl-D-alanine. ATP + 2 D-Alanine <=> ADP + Orthophosphate + D-Alanyl-D-alanine (R01150, EC 6.3.2.4). Catalysed by D-alanine-D-alanine ligase: JG540_06660, JG540_10160.
3-Sulfinylpyruvate <=> 3-Sulfino-L-alanine. 3-Sulfino-L-alanine + 2-Oxoglutarate <=> 3-Sulfinylpyruvate + L-Glutamate (R02619, EC 2.6.1.1). Catalysed by aspartate aminotransferase: JG540_02080.
L-Cysteine + [Enzyme]-cysteine <=> [Enzyme]-S-sulfanylcysteine. [Enzyme]-cysteine + L-Cysteine <=> [Enzyme]-S-sulfanylcysteine + L-Alanine (R07460, EC 2.8.1.7). Catalysed by cysteine desulfurase: JG540_07400.
Mercaptopyruvate <=> L-Cysteine. L-Cysteine + 2-Oxoglutarate <=> Mercaptopyruvate + Glutamate (R00896, EC 2.6.1.1). Catalysed by aspartate aminotransferase: JG540_02080.
Phosphoenolpyruvate <=> Pyruvate. Nucleoside triphosphate + Pyruvate <=> NDP + Phosphoenolpyruvate (R02320, EC 2.7.1.40). Catalysed by pyruvate kinase: pyk.
2-Oxoglutarate <=> Succinyl-CoA. 2-Oxoglutarate + CoA + NAD+ <=> Succinyl-CoA + CO2 + NADH + H+ (R08549, EC 1.2.1.105). Catalysed by dihydrolipoyl dehydrogenase: lpdA; multifunctional 2-oxoglutarate metabolism enzyme: JG540_07790.
Succinate semialdehyde <=> 2,4-Dihydroxyhept-2-enedioate. Succinate semialdehyde + Pyruvate <=> 2,4-Dihydroxyhept-2-enedioate (R01647, EC 4.1.2.52). Catalysed by 4-hydroxy-2-oxoheptanedioate aldolase: JG540_00370.
(S)-Methylmalonate semialdehyde <=> Propanoyl-CoA. (S)-Methylmalonate semialdehyde + CoA + NAD+ <=> Propanoyl-CoA + CO2 + NADH + H+ (R00935, EC 1.2.1.27). Catalysed by malonate-semialdehyde dehydrogenase (acetylating) / methylmalonate-semialdehyde dehydrogenase: JG540_02775.
Itaconate <=> Itaconyl-CoA. ATP + Itaconate + CoA <=> ADP + Orthophosphate + Itaconyl-CoA (R02404, EC 6.2.1.5). Catalysed by succinyl-CoA synthetase alpha subunit: sucD; succinyl-CoA synthetase beta subunit: sucC.
2-Deoxy-5-keto-D-gluconic acid 6-phosphate <=> 2-Deoxy-5-keto-D-gluconic acid. 2-Deoxy-5-keto-D-gluconic acid + ATP <=> 2-Deoxy-5-keto-D-gluconic acid 6-phosphate + ADP (R05661, EC 2.7.1.92). Catalysed by 5-dehydro-2-deoxygluconokinase: iolC (JG540_02755).
D-Fructose 6-phosphate <=> D-Fructose 1,6-bisphosphate. Diphosphate + D-Fructose 6-phosphate <=> Orthophosphate + D-Fructose 1,6-bisphosphate (R00764, EC 2.7.1.90). Catalysed by diphosphate-dependent phosphofructokinase: JG540_05920; ATP-dependent phosphofructokinase / diphosphate-dependent phosphofructokinase: JG540_05285.
GTP <=> Guanosine 3'-diphosphate 5'-triphosphate. ATP + GTP <=> AMP + Guanosine 3'-diphosphate 5'-triphosphate (R00429, EC 2.7.6.5). Catalysed by GTP diphosphokinase / guanosine-3',5'-bis(diphosphate) 3'-diphosphatase: JG540_04915.
Guanosine 3'-diphosphate 5'-triphosphate <=> Guanosine 3',5'-bis(diphosphate). Guanosine 3'-diphosphate 5'-triphosphate + H2O <=> Guanosine 3',5'-bis(diphosphate) + Orthophosphate (R03409, EC 3.6.1.11, 3.6.1.40). Catalysed by exopolyphosphatase / guanosine-5'-triphosphate,3'-diphosphate pyrophosphatase: JG540_08800.
Guanosine 3',5'-bis(diphosphate) <=> GDP. Guanosine 3',5'-bis(diphosphate) + H2O <=> GDP + Diphosphate (R00336, EC 3.1.7.2). Catalysed by GTP diphosphokinase / guanosine-3',5'-bis(diphosphate) 3'-diphosphatase: JG540_04915.
GDP <=> GTP. GTP + Pyruvate <=> GDP + Phosphoenolpyruvate (R00430, EC 2.7.1.40). Catalysed by pyruvate kinase: pyk.
GTP <=> 3',5'-Cyclic GMP. GTP <=> 3',5'-Cyclic GMP + Diphosphate (R00434, EC 4.6.1.1). Catalysed by adenylate cyclase: JG540_08220.
Guanine <=> GMP. GMP + Diphosphate <=> Guanine + 5-Phospho-alpha-D-ribose 1-diphosphate (R01229, EC 2.4.2.8). Catalysed by hypoxanthine phosphoribosyltransferase: hpt (JG540_01835).
Xanthine <=> Xanthosine 5'-phosphate. Xanthosine 5'-phosphate + Diphosphate <=> Xanthine + 5-Phospho-alpha-D-ribose 1-diphosphate (R02142, EC 2.4.2.8). Catalysed by hypoxanthine phosphoribosyltransferase: hpt.
Xanthosine 5'-phosphate <=> Xanthosine. Xanthosine 5'-phosphate + H2O <=> Xanthosine + Orthophosphate (R02719, EC 3.1.3.5). Catalysed by 5'-nucleotidase: JG540_01490, JG540_10110.
Xanthosine <=> Xanthine. Xanthosine + Orthophosphate <=> Xanthine + alpha-D-Ribose 1-phosphate (R02297, EC 2.4.2.1). Catalysed by purine-nucleoside phosphorylase: JG540_09575; purine-nucleoside phosphorylase: deoD.
dGTP <=> dGMP. dGTP + H2O <=> dGMP + Diphosphate (R01855, EC 3.6.1.-). Catalysed by XTP/dITP diphosphohydrolase: rdgB (JG540_03750).
dGTP <=> Deoxyguanosine. dGTP + H2O <=> Deoxyguanosine + Triphosphate (R01856, EC 3.1.5.1). Catalysed by dGTPase: JG540_04520.
Deoxyguanosine <=> dGMP. dGMP + H2O <=> Deoxyguanosine + Orthophosphate (R01968, EC 3.1.3.5). Catalysed by 5'-nucleotidase: JG540_01490, JG540_10110.
Deoxyguanosine <=> Guanine. Deoxyguanosine + Orthophosphate <=> Guanine + 2-Deoxy-D-ribose 1-phosphate (R01969, EC 2.4.2.1). Catalysed by purine-nucleoside phosphorylase: JG540_09575; purine-nucleoside phosphorylase: deoD.
GTP <=> dGTP. GTP + Formate <=> dGTP + CO2 + H2O (R11633, EC 1.1.98.6). Catalysed by ribonucleoside-triphosphate reductase (formate): JG540_00830.
Dihydrofolate <=> Folate. Dihydrofolate + NAD+ <=> Folate + NADH + H+ (R02235, EC 1.5.1.3). Catalysed by dihydrofolate reductase: JG540_03295.
Folate <=> Tetrahydrofolate. Tetrahydrofolate + 2 NAD+ <=> Folate + 2 NADH + 2 H+ (R00937, EC 1.5.1.3). Catalysed by dihydrofolate reductase: JG540_03295.
Tetrahydrofolate <=> 10-Formyltetrahydrofolate. 10-Formyltetrahydrofolate + H2O <=> Formate + Tetrahydrofolate (R00944, EC 3.5.1.10). Catalysed by formyltetrahydrofolate deformylase: purU (JG540_02970).
Folinic acid <=> 5,10-Methenyltetrahydrofolate. ATP + Folinic acid + H+ <=> ADP + Orthophosphate + 5,10-Methenyltetrahydrofolate (R02301, EC 6.3.3.2). Catalysed by 5-formyltetrahydrofolate cyclo-ligase: JG540_09045.
Tetrahydrofolate <=> 10-Formyltetrahydrofolate. L-Methionyl-tRNA + 10-Formyltetrahydrofolate <=> Tetrahydrofolate + N-Formylmethionyl-tRNA (R03940, EC 2.1.2.9). Catalysed by methionyl-tRNA formyltransferase: JG540_05140.
Folate <=> Tetrahydrofolate. Tetrahydrofolate + 2 NADP+ <=> Folate + 2 NADPH + 2 H+ (R00940, EC 1.5.1.3). Catalysed by dihydrofolate reductase: JG540_03295.
Dihydrofolate <=> Folate. Dihydrofolate + NADP+ <=> Folate + NADPH + H+ (R02236, EC 1.5.1.3). Catalysed by dihydrofolate reductase: JG540_03295.
L-Methionine <=> Methanethiol. O-Acetyl-L-homoserine + Methanethiol <=> L-Methionine + Acetate (R00651, EC 2.5.1.49). Catalysed by O-acetylhomoserine (thiol)-lyase: JG540_01755.
Thiosulfate <=> Sulfite. Thiosulfate + Cyanide ion <=> Sulfite + Thiocyanate (R01931, EC 2.8.1.1). Catalysed by thiosulfate sulfurtransferase: JG540_05100.
Adenylyl sulfate <=> P1,P4-Bis(5'-adenosyl)tetraphosphate. Adenylyl sulfate + ATP <=> Sulfate + P1,P4-Bis(5'-adenosyl)tetraphosphate (R01618, EC 2.7.7.53). Catalysed by ATP adenylyltransferase: JG540_04840.
Adenosine <=> Adenine. Adenosine + Orthophosphate <=> Adenine + alpha-D-Ribose 1-phosphate (R01561, EC 2.4.2.1). Catalysed by purine-nucleoside phosphorylase: JG540_09575; purine-nucleoside phosphorylase: deoD; purine-nucleoside/S-methyl-5'-thioadenosine phosphorylase / adenosine deaminase: JG540_04130.
AMP <=> Adenine. AMP + Diphosphate <=> Adenine + 5-Phospho-alpha-D-ribose 1-diphosphate (R00190, EC 2.4.2.7). Catalysed by adenine phosphoribosyltransferase: JG540_04910.
P1,P4-Bis(5'-adenosyl)tetraphosphate <=> ADP. ADP + ATP <=> Orthophosphate + P1,P4-Bis(5'-adenosyl)tetraphosphate (R00126, EC 2.7.7.53). Catalysed by ATP adenylyltransferase: JG540_04840.
ATP <=> 3',5'-Cyclic AMP. ATP <=> 3',5'-Cyclic AMP + Diphosphate (R00089, EC 4.6.1.1). Catalysed by adenylate cyclase: JG540_08220.
dATP <=> dADP. dATP + Pyruvate <=> dADP + Phosphoenolpyruvate (R01138, EC 2.7.1.40). Catalysed by pyruvate kinase: pyk.
dADP <=> dAMP. ATP + dAMP <=> ADP + dADP (R01547, EC 2.7.4.3). Catalysed by adenylate kinase: JG540_02490.
dAMP <=> Deoxyadenosine. dAMP + H2O <=> Deoxyadenosine + Orthophosphate (R02088, EC 3.1.3.5). Catalysed by 5'-nucleotidase: JG540_01490, JG540_10110.
Deoxyadenosine <=> Deoxyinosine. Deoxyadenosine + H2O <=> Deoxyinosine + Ammonia (R02556, EC 3.5.4.4). Catalysed by adenosine deaminase: JG540_02065.
Deoxyadenosine <=> Adenine. Deoxyadenosine + Orthophosphate <=> Adenine + 2-Deoxy-D-ribose 1-phosphate (R02557, EC 2.4.2.1). Catalysed by purine-nucleoside phosphorylase: JG540_09575; purine-nucleoside phosphorylase: deoD.
ATP <=> dATP. ATP + Formate <=> dATP + CO2 + H2O (R11634, EC 1.1.98.6). Catalysed by ribonucleoside-triphosphate reductase (formate): JG540_00830.
Methanesulfonic acid <=> Sulfite. Methanesulfonic acid + Reduced FMN + Oxygen <=> FMN + Sulfite + H2O + Formaldehyde (R10206, EC 1.14.14.34, 1.14.14.5). Catalysed by FMN reductase: JG540_07725.
1-(5'-Phosphoribosyl)-5-amino-4-imidazolecarboxamide <=> 5-Amino-4-imidazolecarboxyamide. 1-(5'-Phosphoribosyl)-5-amino-4-imidazolecarboxamide + Diphosphate <=> 5-Amino-4-imidazolecarboxyamide + 5-Phospho-alpha-D-ribose 1-diphosphate (R04378, EC 2.4.2.7). Catalysed by adenine phosphoribosyltransferase: JG540_04910.
Hypoxanthine <=> Deoxyinosine. Deoxyinosine + Orthophosphate <=> Hypoxanthine + 2-Deoxy-D-ribose 1-phosphate (R02748, EC 2.4.2.1). Catalysed by purine-nucleoside phosphorylase: JG540_09575; purine-nucleoside phosphorylase: deoD.
IMP <=> Hypoxanthine. IMP + Diphosphate <=> Hypoxanthine + 5-Phospho-alpha-D-ribose 1-diphosphate (R01132, EC 2.4.2.8). Catalysed by hypoxanthine phosphoribosyltransferase: hpt.
Dimethylallyl diphosphate <=> tRNA containing 6-isopentenyladenosine. Dimethylallyl diphosphate + tRNA adenine <=> Diphosphate + tRNA containing 6-isopentenyladenosine (R01122, EC 2.5.1.75). Catalysed by tRNA dimethylallyltransferase: miaA (JG540_03965).
2-Oxobutanoate <=> Propanoyl-CoA. 2-Oxobutanoate + CoA <=> Propanoyl-CoA + Formate (R06987, EC 2.3.1.54). Catalysed by formate C-acetyltransferase: JG540_04785.
D-Fructose <=> D-Fructose 6-phosphate. ATP + D-Fructose <=> ADP + D-Fructose 6-phosphate (R00760, EC 2.7.1.4). Catalysed by fructokinase: JG540_08680.
D-Fructose 1-phosphate <=> Glycerone phosphate. D-Fructose 1-phosphate <=> Glycerone phosphate + D-Glyceraldehyde (R02568, EC 4.1.2.13). Catalysed by fructose-bisphosphate aldolase, class I: JG540_01005; fructose-bisphosphate aldolase, class II: fbaA, JG540_06380.

The pathway described above: Metabolic pathways - Actinomyces weissii
KEGG pathway awe01100
